Cardiolipin Biosynthesis CL(18:1(11Z)/18:1(11Z)/20:3(8Z,11Z,14Z)/20:4(5Z,8Z,11Z,14Z)) (SMP0085078, PW086096)

Organism: Caenorhabditis elegans
Category: Metabolite Pathway / Metabolic

Summary
Cardiolipin (CL) is an important component of the inner mitochondrial membrane where it constitutes about 20% of the total lipid composition. It is essential for the optimal function of numerous enzymes that are involved in mitochondrial energy metabolism (Wikipedia). Cardiolipin biosynthesis occurs mainly in the mitochondria, but there also exists an alternative synthesis route for CDP-diacylglycerol that takes place in the endoplasmic reticulum. This second route may supplement this pathway. All membrane-localized enzymes are coloured dark green in the image. First, dihydroxyacetone phosphate (or glycerone phosphate) from glycolysis is used by the cytosolic enzyme glycerol-3-phosphate dehydrogenase [NAD(+)] to synthesize sn-glycerol 3-phosphate. Second, the mitochondrial outer membrane enzyme glycerol-3-phosphate acyltransferase esterifies an acyl-group to the sn-1 position of sn-glycerol 3-phosphate to form 1-acyl-sn-glycerol 3-phosphate (lysophosphatidic acid or LPA). Third, the enzyme 1-acyl-sn-glycerol-3-phosphate acyltransferase converts LPA into phosphatidic acid (PA or 1,2-diacyl-sn-glycerol 3-phosphate) by esterifying an acyl-group to the sn-2 position of the glycerol backbone. PA is then transferred to the inner mitochondrial membrane to continue cardiolipin synthesis. Fourth, magnesium-dependent phosphatidate cytidylyltransferase catalyzes the conversion of PA into CDP-diacylglycerol. Fifth, CDP-diacylglycerol--glycerol-3-phosphate 3-phosphatidyltransferase synthesizes phosphatidylglycerophosphate (PGP). Sixth, phosphatidylglycerophosphatase and protein-tyrosine phosphatase dephosphorylates PGP to form phosphatidylglycerol (PG). Last, cardiolipin synthase catalyzes the synthesis of cardiolipin by transferring a phosphatidyl group from a second CDP-diacylglycerol to PG.

Proteins
Probable glycerol-3-phosphate dehydrogenase 2 (gpdh-2, P34517); Probable cardiolipin synthase (CMP-forming) (crls-1, O01916); Uncharacterized protein (F13D11.3, Q19388); CDP-diacylglycerol--glycerol-3-phosphate 3-phosphatidyltransferase (pgs-1, Q9BL79); Phosphatidate cytidylyltransferase (cdgs-1, P53439); Putative 1-acyl-sn-glycerol-3-phosphate acyltransferase acl-1 (acl-1, Q93841); Probable glycerol-3-phosphate acyltransferase, mitochondrial (acl-6, Q22949)

Metabolites
CDP-DG(18:1(11Z)/18:1(11Z)); CDP-DG(20:3(8Z,11Z,14Z)/20:4(5Z,8Z,11Z,14Z)); CL(18:1(11Z)/18:1(11Z)/20:3(8Z,11Z,14Z)/20:4(5Z,8Z,11Z,14Z)); Coenzyme A; Cytidine monophosphate; Cytidine triphosphate; Dihydroxyacetone phosphate; Glycerol 3-phosphate; Hydrogen Ion; LPA(18:1(11Z)/0:0); NAD; NADH; PA(18:1(11Z)/18:1(11Z)); PG(18:1(11Z)/18:1(11Z)); PGP(18:1(11Z)/18:1(11Z)); Phosphate; Pyrophosphate; Water; cis-Vaccenoyl-CoA

Steps
1. NADH + Dihydroxyacetone phosphate + Hydrogen Ion => NAD + Glycerol 3-phosphate; catalysed by Glycerol-3-phosphate dehydrogenase [NAD(+)], cytoplasmic (gpdh-2)
2. Glycerol 3-phosphate + cis-Vaccenoyl-CoA => Coenzyme A + LPA(18:1(11Z)/0:0); catalysed by Probable glycerol-3-phosphate acyltransferase, mitochondrial (acl-6)
3. LPA(18:1(11Z)/0:0) + cis-Vaccenoyl-CoA => Coenzyme A + PA(18:1(11Z)/18:1(11Z)); catalysed by Putative 1-acyl-sn-glycerol-3-phosphate acyltransferase acl-1 (acl-1)
4. Transport: PA(18:1(11Z)/18:1(11Z)) [Mitochondrial Outer Membrane] => PA(18:1(11Z)/18:1(11Z)) [Mitochondrial Inner Membrane]
5. Cytidine triphosphate + PA(18:1(11Z)/18:1(11Z)) => Pyrophosphate + CDP-DG(18:1(11Z)/18:1(11Z)); catalysed by Phosphatidate cytidylyltransferase (cdgs-1); EC 2.7.7.41
6. CDP-DG(18:1(11Z)/18:1(11Z)) + Glycerol 3-phosphate => Cytidine monophosphate + PGP(18:1(11Z)/18:1(11Z)); catalysed by CDP-diacylglycerol--glycerol-3-phosphate 3-phosphatidyltransferase (pgs-1); EC 2.7.8.5
7. Water + PGP(18:1(11Z)/18:1(11Z)) => Phosphate + PG(18:1(11Z)/18:1(11Z)); catalysed by Uncharacterized protein (F13D11.3)
8. CDP-DG(20:3(8Z,11Z,14Z)/20:4(5Z,8Z,11Z,14Z)) + PG(18:1(11Z)/18:1(11Z)) => Cytidine monophosphate + CL(18:1(11Z)/18:1(11Z)/20:3(8Z,11Z,14Z)/20:4(5Z,8Z,11Z,14Z)); catalysed by Probable cardiolipin synthase (CMP-forming) (crls-1)

Linked pathways
Glycolysis via Dihydroxyacetone phosphate

References
PMID 22409430, PMID 28978773, PMID 26121959, PMID 7906398, PMID 9851916, PMID 24449268